One subsystem of Path2Models BMID000000141829, a genome-scale metabolic model of Proteus mirabilis (strain HI4320): 14 reactions and 15 genes.
The model assigns no subsystems; reactions are grouped by the KEGG pathway of their KEGG reaction, so a group may be only a fragment of its pathway. Arrows are two-way because the pipeline did not curate directions.

1. Succinate-semialdehyde:NADP+ oxidoreductase, EC 1.2.1.16, 1.2.1.79
   2 H(+) + succinate(2-) + NADPH ⇌ 4-oxobutanoate + H2O + NADP(+)  (intracellular)
   Genes: PMI_RS16840 or MetaCyc_GJIW_3465_MONOMER

2. Succinate-semialdehyde:NAD+ oxidoreductase, EC 1.2.1.16, 1.2.1.24
   2 H(+) + NADH(2-) + succinate(2-) ⇌ 4-oxobutanoate + H2O + NAD(+)  (intracellular)
   Genes: PMI_RS16840

3. 3,4-dihydroxyphenylethyleneglycol:NAD+ oxidoreductase, EC 1.1.1.1
   3,4-dihydroxyphenylethyleneglycol + NAD(+) ⇌ H(+) + NADH(2-) + 3,4-dihydroxymandelaldehyde  (intracellular)
   Genes: PMI_RS02220 or yiaY or adhE or MetaCyc_GJIW_456_MONOMER or MetaCyc_GJIW_671_MONOMER or MetaCyc_GJIW_1497_MONOMER

4. 4-hydroxyphenylacetate,NADH:oxygen oxidoreductase (3-hydroxylating), EC 1.14.14.9
   H2O + (3,4-dihydroxyphenyl)acetate + NAD(+) ⇌ H(+) + NADH(2-) + dioxygen + 4-hydroxyphenylacetate  (intracellular)
   Genes: hpaC

5. 3-Hydroxyphenylacetate,NADH:oxygen oxidoreductase (3-hydroxylating), EC 1.14.14.9
   H2O + (3,4-dihydroxyphenyl)acetate + NAD(+) ⇌ H(+) + NADH(2-) + 3-hydroxyphenylacetate + dioxygen  (intracellular)
   Genes: hpaC

6. 4-Hydroxyphenylethanol:NAD+ oxidoreductase, EC 1.1.1.1, 1.1.1.90
   H(+) + NADH(2-) + (4-hydroxyphenyl)acetaldehyde ⇌ 2-(4-hydroxyphenyl)ethanol + NAD(+)  (intracellular)
   Genes: MetaCyc_GJIW_456_MONOMER or MetaCyc_GJIW_671_MONOMER or MetaCyc_GJIW_1497_MONOMER

7. 5-carboxymethyl-2-hydroxymuconic-semialdehyde:NAD+ oxidoreductase, EC 1.1.1.312, 1.2.1.45, 1.2.1.60
   2 H(+) + NADH(2-) + (3E)-5-oxopent-3-ene-1,2,5-tricarboxylate ⇌ 5-Carboxymethyl-2-hydroxymuconic semialdehyde + H2O + NAD(+)  (intracellular)
   Genes: MetaCyc_GJIW_3465_MONOMER

8. 3,4-Dihydroxyphenylacetate:oxygen 2,3-oxidoreductase (decyclizing), EC 1.13.11.15
   H(+) + 5-Carboxymethyl-2-hydroxymuconic semialdehyde ⇌ dioxygen + (3,4-dihydroxyphenyl)acetate  (intracellular)

9. L-Tyrosine:oxygen oxidoreductase (deaminating), EC 1.4.3.2
   H(+) + H2O + dioxygen + L-tyrosine zwitterion ⇌ H(+) + NH4(+) + 3-(4-hydroxyphenyl)pyruvate + hydrogen peroxide  (intracellular)
   Genes: hisC or PMI_RS03755 or PMI_RS07080 or PMI_RS13520

10. L-tyrosine:2-oxoglutarate aminotransferase, EC 2.6.1.1, 2.6.1.5, 2.6.1.57, 2.6.1.9
   2-oxoglutarate + L-tyrosine zwitterion ⇌ 3-(4-hydroxyphenyl)pyruvate + L-glutamate  (intracellular)
   Genes: PMI_RS03755 or hisC or PMI_RS07080 or PMI_RS13520 or MetaCyc_GJIW_2792_MONOMER

11. L-tyrosine:pyruvate aminotransferase, EC 2.6.1.58
   pyruvate + L-tyrosine zwitterion ⇌ 3-(4-hydroxyphenyl)pyruvate + L-alanine zwitterion  (intracellular)
   Genes: hisC or PMI_RS03755 or PMI_RS07080 or PMI_RS13520

12. 4-hydroxy-2-oxo-heptandioate succinate semialdehyde-lyase (pyruvate-forming), EC 4.1.2.-, 4.1.2.n4
   4-oxobutanoate + pyruvate ⇌ 4-hydroxy-2-ketopimelate  (intracellular)

13. R04895, EC 4.2.1.-
   2-oxohept-3-enedioate + H2O ⇌ 4-hydroxy-2-ketopimelate  (intracellular)

14. L-tyrosine carboxy-lyase (tyramine-forming), EC 4.1.1.25, 4.1.1.28
   H(+) + L-tyrosine zwitterion ⇌ CO(2) + tyramine  (intracellular)
   Genes: MetaCyc_GJIW_1217_MONOMER

Genes: PMI_RS16840, MetaCyc_GJIW_3465_MONOMER, PMI_RS02220, yiaY, adhE, MetaCyc_GJIW_456_MONOMER, MetaCyc_GJIW_671_MONOMER, MetaCyc_GJIW_1497_MONOMER, hpaC, PMI_RS03755, hisC, PMI_RS07080, PMI_RS13520, MetaCyc_GJIW_2792_MONOMER, MetaCyc_GJIW_1217_MONOMER

Subsystem: Tyrosine metabolism